Carbon metabolism - Lysinibacter sp. HNR
KEGG pathway lyh01200
Organism: Lysinibacter sp. HNR (Prokaryotes > Bacteria > Actinomycetota > Lysinibacter)
Derived from the reference map by orthology, which does not show that the pathway is active here.
Only part of this genome's gene assignments is listed here.
Class: Pathway map

Carbon metabolism is the most basic aspect of life. This map presents an overall view of central carbon metabolism, where the number of carbons is shown for each compound denoted by a circle, excluding a cofactor (CoA, CoM, THF, or THMPT) that is replaced by an asterisk. The map contains carbon utilization pathways of glycolysis (map00010), pentose phosphate pathway (map00030), and citrate cycle (map00020), and six known carbon fixation pathways (map00710 and map00720) as well as some pathways of methane metabolism (map00680). The six carbon fixation pathways are: (1) reductive pentose phosphate cycle (Calvin cycle) in plants and cyanobacteria that perform oxygenic photosynthesis, (2) reductive citrate cycle in photosynthetic green sulfur bacteria and some chemolithoautotrophs, (3) 3-hydroxypropionate bi-cycle in photosynthetic green nonsulfur bacteria, two variants of 4-hydroxybutyrate pathways in Crenarchaeota called (4) hydroxypropionate-hydroxybutyrate cycle and (5) dicarboxylate-hydroxybutyrate cycle, and (6) reductive acetyl-CoA pathway in methanogenic bacteria.

Pentose phosphate pathway (Pentose phosphate cycle) (module M00004, complete in this genome):
1. beta-D-Glucose 6-phosphate => D-Glucono-1,5-lactone 6-phosphate. beta-D-Glucose 6-phosphate + NADP+ <=> D-Glucono-1,5-lactone 6-phosphate + NADPH + H+ (R02736, EC 1.1.1.363, 1.1.1.49). Catalysed by glucose-6-phosphate 1-dehydrogenase: zwf (FrondiHNR_06735). Alternatively: beta-D-Glucose 6-phosphate + NAD+ <=> D-Glucono-1,5-lactone 6-phosphate + NADH + H+ (R10907, EC 1.1.1.363). Catalysed by glucose-6-phosphate 1-dehydrogenase: zwf.
2. D-Glucono-1,5-lactone 6-phosphate => 6-Phospho-D-gluconate. D-Glucono-1,5-lactone 6-phosphate + H2O <=> 6-Phospho-D-gluconate (R02035, EC 3.1.1.31). Catalysed by 6-phosphogluconolactonase: pgl (FrondiHNR_06725).
3. 6-Phospho-D-gluconate => D-Ribulose 5-phosphate. 6-Phospho-D-gluconate + NADP+ <=> D-Ribulose 5-phosphate + CO2 + NADPH + H+ (R01528, EC 1.1.1.44). Catalysed by 6-phosphogluconate dehydrogenase: gndA (FrondiHNR_04475). Alternatively: 6-Phospho-D-gluconate + NAD+ <=> D-Ribulose 5-phosphate + CO2 + NADH + H+ (R10221, EC 1.1.1.343). Catalysed by 6-phosphogluconate dehydrogenase: gndA.
4. D-Ribulose 5-phosphate <=> D-Xylulose 5-phosphate (R01529, EC 5.1.3.1). Catalysed by ribulose-phosphate 3-epimerase: rpe (FrondiHNR_07675).
5. From the product of step 3: D-Ribulose 5-phosphate <=> D-Ribose 5-phosphate. D-Ribose 5-phosphate <=> D-Ribulose 5-phosphate (R01056, EC 5.3.1.6). Catalysed by ribose 5-phosphate isomerase B: FrondiHNR_08020.
6. D-Ribose 5-phosphate + D-Xylulose 5-phosphate <=> Sedoheptulose 7-phosphate + D-Glyceraldehyde 3-phosphate. Sedoheptulose 7-phosphate + D-Glyceraldehyde 3-phosphate <=> D-Ribose 5-phosphate + D-Xylulose 5-phosphate (R01641, EC 2.2.1.1). Catalysed by transketolase: tkt (FrondiHNR_06750), tkt (FrondiHNR_08420).
7. Sedoheptulose 7-phosphate + D-Glyceraldehyde 3-phosphate <=> D-Erythrose 4-phosphate + D-Fructose 6-phosphate (R08575, EC 2.2.1.2). Catalysed by transaldolase: tal (FrondiHNR_06745).
8. D-Erythrose 4-phosphate + D-Xylulose 5-phosphate <=> D-Fructose 6-phosphate + D-Glyceraldehyde 3-phosphate. D-Fructose 6-phosphate + D-Glyceraldehyde 3-phosphate <=> D-Erythrose 4-phosphate + D-Xylulose 5-phosphate (R01067, EC 2.2.1.1). Catalysed by transketolase: tkt.
9. D-Fructose 6-phosphate <=> alpha-D-Glucose 6-phosphate. alpha-D-Glucose 6-phosphate <=> D-Fructose 6-phosphate (R13199, EC 5.3.1.9). Catalysed by glucose-6-phosphate isomerase: FrondiHNR_06740.
10. alpha-D-Glucose 6-phosphate <=> beta-D-Glucose 6-phosphate (R02739, EC 5.3.1.9). Catalysed by glucose-6-phosphate isomerase: FrondiHNR_06740.

Glycolysis (Embden-Meyerhof pathway), glucose => pyruvate (module M00001, complete in this genome):
1. alpha-D-Glucose => alpha-D-Glucose 6-phosphate. ATP + alpha-D-Glucose <=> ADP + alpha-D-Glucose 6-phosphate (R01786, EC 2.7.1.2). Catalysed by glucokinase: FrondiHNR_00935, FrondiHNR_03625, FrondiHNR_03695, FrondiHNR_09485. Alternatively: Polyphosphate + alpha-D-Glucose <=> Polyphosphate + alpha-D-Glucose 6-phosphate (R02189, EC 2.7.1.63). Catalysed by polyphosphate glucokinase: FrondiHNR_06585.
2. alpha-D-Glucose 6-phosphate <=> D-Fructose 6-phosphate. Reaction R13199 (FrondiHNR_06740), as in step 9 of module M00004.
3. D-Fructose 6-phosphate => D-Fructose 1,6-bisphosphate. ATP + D-Fructose 6-phosphate <=> ADP + D-Fructose 1,6-bisphosphate (R00756, EC 2.7.1.11). Catalysed by ATP-dependent phosphofructokinase / diphosphate-dependent phosphofructokinase: FrondiHNR_09195.
4. D-Fructose 1,6-bisphosphate <=> Glycerone phosphate + D-Glyceraldehyde 3-phosphate (R01068, EC 4.1.2.13). Catalysed by fructose-bisphosphate aldolase, class II: FrondiHNR_03685, fbaA (FrondiHNR_05275).
5. Glycerone phosphate <=> D-Glyceraldehyde 3-phosphate. D-Glyceraldehyde 3-phosphate <=> Glycerone phosphate (R01015, EC 5.3.1.1). Catalysed by triosephosphate isomerase (TIM): tpiA (FrondiHNR_06710).
6. D-Glyceraldehyde 3-phosphate <=> 3-Phospho-D-glyceroyl phosphate. D-Glyceraldehyde 3-phosphate + Orthophosphate + NAD+ <=> 3-Phospho-D-glyceroyl phosphate + NADH + H+ (R01061, EC 1.2.1.12). Catalysed by glyceraldehyde 3-phosphate dehydrogenase (phosphorylating): FrondiHNR_04355, gap (FrondiHNR_06700).
7. 3-Phospho-D-glyceroyl phosphate <=> 3-Phospho-D-glycerate. ATP + 3-Phospho-D-glycerate <=> ADP + 3-Phospho-D-glyceroyl phosphate (R01512, EC 2.7.2.3). Catalysed by phosphoglycerate kinase: FrondiHNR_06705.
8. 3-Phospho-D-glycerate <=> 2-Phospho-D-glycerate. 2-Phospho-D-glycerate <=> 3-Phospho-D-glycerate (R01518, EC 5.4.2.11). Catalysed by 2,3-bisphosphoglycerate-dependent phosphoglycerate mutase: FrondiHNR_04175.
9. 2-Phospho-D-glycerate <=> Phosphoenolpyruvate. 2-Phospho-D-glycerate <=> Phosphoenolpyruvate + H2O (R00658, EC 4.2.1.11). Catalysed by enolase 1/2/3: eno (FrondiHNR_04785).
10. Phosphoenolpyruvate => Pyruvate. ATP + Pyruvate <=> ADP + Phosphoenolpyruvate (R00200, EC 2.7.1.40). Catalysed by pyruvate kinase: pyk (FrondiHNR_07605).

Citrate cycle (TCA cycle, Krebs cycle) (module M00009, complete in this genome):
1. Acetyl-CoA + Oxaloacetate <=> Citrate. Citrate + CoA <=> Acetyl-CoA + H2O + Oxaloacetate (R00351, EC 2.3.3.1). Catalysed by citrate synthase: FrondiHNR_05495, FrondiHNR_10740.
2. Citrate => Isocitrate. Citrate <=> cis-Aconitate + H2O (R01325, EC 4.2.1.3). Catalysed by aconitate hydratase: FrondiHNR_07510. Then: Isocitrate <=> cis-Aconitate + H2O (R01900, EC 4.2.1.3). Catalysed by aconitate hydratase: FrondiHNR_07510. Alternatively: Citrate <=> Isocitrate (R01324, EC 4.2.1.3). Catalysed by aconitate hydratase: FrondiHNR_07510.
3. Isocitrate => 2-Oxoglutarate. Isocitrate + NADP+ <=> Oxalosuccinate + NADPH + H+ (R01899, EC 1.1.1.42). Catalysed by isocitrate dehydrogenase: FrondiHNR_03595. Then: Oxalosuccinate <=> 2-Oxoglutarate + CO2 (R00268, EC 1.1.1.42). Catalysed by isocitrate dehydrogenase: FrondiHNR_03595. Alternatively: Isocitrate + NADP+ <=> 2-Oxoglutarate + CO2 + NADPH + H+ (R00267, EC 1.1.1.42). Catalysed by isocitrate dehydrogenase: FrondiHNR_03595.
4. 2-Oxoglutarate + Enzyme N6-(lipoyl)lysine => [Dihydrolipoyllysine-residue succinyltransferase] S-succinyldihydrolipoyllysine. 2-Oxoglutarate + Thiamin diphosphate <=> 3-Carboxy-1-hydroxypropyl-ThPP + CO2 (R00621, EC 1.2.4.2). Catalysed by multifunctional 2-oxoglutarate metabolism enzyme: FrondiHNR_10845. Then: 3-Carboxy-1-hydroxypropyl-ThPP + Enzyme N6-(lipoyl)lysine <=> [Dihydrolipoyllysine-residue succinyltransferase] S-succinyldihydrolipoyllysine + Thiamin diphosphate (R03316, EC 1.2.4.2). Catalysed by multifunctional 2-oxoglutarate metabolism enzyme: FrondiHNR_10845. Alternatively: 2-Oxoglutarate + Enzyme N6-(lipoyl)lysine <=> [Dihydrolipoyllysine-residue succinyltransferase] S-succinyldihydrolipoyllysine + CO2 (R01700, EC 1.2.4.2). Catalysed by multifunctional 2-oxoglutarate metabolism enzyme: FrondiHNR_10845.
5. [Dihydrolipoyllysine-residue succinyltransferase] S-succinyldihydrolipoyllysine => Succinyl-CoA + Enzyme N6-(dihydrolipoyl)lysine. Succinyl-CoA + Enzyme N6-(dihydrolipoyl)lysine <=> CoA + [Dihydrolipoyllysine-residue succinyltransferase] S-succinyldihydrolipoyllysine (R02570, EC 2.3.1.61). Catalysed by multifunctional 2-oxoglutarate metabolism enzyme: FrondiHNR_10845.
6. Enzyme N6-(dihydrolipoyl)lysine => Enzyme N6-(lipoyl)lysine. Enzyme N6-(dihydrolipoyl)lysine + NAD+ <=> Enzyme N6-(lipoyl)lysine + NADH + H+ (R07618, EC 1.8.1.4). Catalysed by dihydrolipoyl dehydrogenase: lpdA (FrondiHNR_06635).
7. Succinyl-CoA <=> Succinate. ATP + Succinate + CoA <=> ADP + Orthophosphate + Succinyl-CoA (R00405, EC 6.2.1.5). Catalysed by succinyl-CoA synthetase alpha subunit: sucD (FrondiHNR_03565); succinyl-CoA synthetase beta subunit: sucC (FrondiHNR_03560).
8. Succinate <=> Fumarate. Quinone + Succinate <=> Hydroquinone + Fumarate (R02164, EC 1.3.5.1). Catalysed by succinate dehydrogenase flavoprotein subunit: sdhA (FrondiHNR_11435); succinate dehydrogenase iron-sulfur subunit: FrondiHNR_11440; succinate dehydrogenase cytochrome b subunit: sdhC (FrondiHNR_11425); succinate dehydrogenase membrane anchor subunit: FrondiHNR_11430.
9. Fumarate <=> (S)-Malate. (S)-Malate <=> Fumarate + H2O (R01082, EC 4.2.1.2). Catalysed by fumarate hydratase, class II: FrondiHNR_05235.
10. (S)-Malate => Oxaloacetate. (S)-Malate + NAD+ <=> Oxaloacetate + NADH + H+ (R00342, EC 1.1.1.37). Catalysed by malate dehydrogenase: FrondiHNR_01445. Alternatively: (S)-Malate + Quinone <=> Oxaloacetate + Hydroquinone (R00361, EC 1.1.5.4). Catalysed by malate dehydrogenase (quinone): FrondiHNR_10035.

Glycine cleavage system (module M00621, complete in this genome):
1. Glycine + Lipoylprotein <=> [Protein]-S8-aminomethyldihydrolipoyllysine + CO2 (R03425, EC 1.4.4.2). Catalysed by glycine cleavage system P protein (glycine dehydrogenase): gcvP (FrondiHNR_05410).
2. [Protein]-S8-aminomethyldihydrolipoyllysine + Tetrahydrofolate <=> Dihydrolipoylprotein + 5,10-Methylenetetrahydrofolate + Ammonia (R04125, EC 2.1.2.10). Catalysed by glycine cleavage system T protein (aminomethyltransferase): gcvT (FrondiHNR_05400).
3. Dihydrolipoylprotein => Lipoylprotein. Dihydrolipoylprotein + NAD+ <=> Lipoylprotein + NADH + H+ (R03815, EC 1.8.1.4). Catalysed by dihydrolipoyl dehydrogenase: lpdA.
4. From the substrate of step 2: Glycine + Tetrahydrofolate => Ammonia + 5,10-Methylenetetrahydrofolate. Glycine + Tetrahydrofolate + NAD+ <=> 5,10-Methylenetetrahydrofolate + Ammonia + CO2 + NADH + H+ (R01221, EC 1.4.1.27). Catalysed by glycine cleavage system P protein (glycine dehydrogenase): gcvP; dihydrolipoyl dehydrogenase: lpdA; glycine cleavage system T protein (aminomethyltransferase): gcvT; glycine cleavage system H protein: gcvH (FrondiHNR_05405).

Serine biosynthesis, glycerate-3P => serine (module M00020, complete in this genome):
1. 3-Phospho-D-glycerate => 3-Phosphonooxypyruvate. 3-Phospho-D-glycerate + NAD+ <=> 3-Phosphonooxypyruvate + NADH + H+ (R01513, EC 1.1.1.95). Catalysed by D-3-phosphoglycerate dehydrogenase / 2-oxoglutarate reductase: serA (FrondiHNR_04885).
2. 3-Phosphonooxypyruvate => O-Phospho-L-serine. O-Phospho-L-serine + 2-Oxoglutarate <=> 3-Phosphonooxypyruvate + L-Glutamate (R04173, EC 2.6.1.52). Catalysed by phosphoserine aminotransferase: serC (FrondiHNR_11125).
3. O-Phospho-L-serine => L-Serine. O-Phospho-L-serine + H2O <=> L-Serine + Orthophosphate (R00582, EC 3.1.3.3). Catalysed by phosphoserine phosphatase: serB (FrondiHNR_06815).

Cysteine biosynthesis, serine => cysteine (module M00021, complete in this genome):
1. L-Serine => O-Acetyl-L-serine. L-Serine + Acetyl-CoA <=> O-Acetyl-L-serine + CoA (R00586, EC 2.3.1.30). Catalysed by serine O-acetyltransferase: cysE (FrondiHNR_09130).
2. O-Acetyl-L-serine + Hydrogen sulfide => L-Cysteine. O-Acetyl-L-serine + Hydrogen sulfide <=> L-Cysteine + Acetate (R00897, EC 2.5.1.47). Catalysed by cysteine synthase: cysK (FrondiHNR_09125).

Phosphate acetyltransferase-acetate kinase pathway, acetyl-CoA => acetate (module M00579, complete in this genome):
1. Acetyl-CoA <=> Acetyl phosphate. Acetyl-CoA + Orthophosphate <=> CoA + Acetyl phosphate (R00230, EC 2.3.1.8). Catalysed by phosphate acetyltransferase: pta (FrondiHNR_11715).
2. Acetyl phosphate <=> Acetate. ATP + Acetate <=> ADP + Acetyl phosphate (R00315, EC 2.7.2.1). Catalysed by acetate kinase: FrondiHNR_11710.

Reductive pentose phosphate cycle (Calvin cycle) (module M00165, partly present):
1. CO2 + D-Ribulose 1,5-bisphosphate => 3-Phospho-D-glycerate. Reaction R00024.
2. 3-Phospho-D-glycerate <=> 3-Phospho-D-glyceroyl phosphate. Reaction R01512 (FrondiHNR_06705), as in step 7 of module M00001.
3. 3-Phospho-D-glyceroyl phosphate <=> D-Glyceraldehyde 3-phosphate. Reaction R01061 (FrondiHNR_04355, gap), as in step 6 of module M00001.
4. D-Glyceraldehyde 3-phosphate <=> Glycerone phosphate. Reaction R01015 (tpiA), as in step 5 of module M00001.
5. D-Glyceraldehyde 3-phosphate + Glycerone phosphate <=> D-Fructose 1,6-bisphosphate. Reaction R01068 (FrondiHNR_03685, fbaA), as in step 4 of module M00001.
6. D-Fructose 1,6-bisphosphate => D-Fructose 6-phosphate. D-Fructose 1,6-bisphosphate + H2O <=> D-Fructose 6-phosphate + Orthophosphate (R00762, EC 3.1.3.11). Catalysed by fructose-1,6-bisphosphatase II: glpX (FrondiHNR_05280).
7. D-Fructose 6-phosphate + D-Glyceraldehyde 3-phosphate <=> D-Erythrose 4-phosphate + D-Xylulose 5-phosphate. Reaction R01067 (tkt), as in step 8 of module M00004.
8. D-Erythrose 4-phosphate + Glycerone phosphate => Sedoheptulose 1,7-bisphosphate. Sedoheptulose 1,7-bisphosphate <=> Glycerone phosphate + D-Erythrose 4-phosphate (R01829, EC 4.1.2.13). Catalysed by fructose-bisphosphate aldolase, class II: FrondiHNR_03685, fbaA.
9. From the product of step 7: D-Erythrose 4-phosphate + D-Fructose 6-phosphate <=> Sedoheptulose 7-phosphate + D-Glyceraldehyde 3-phosphate. Reaction R08575 (tal), as in step 7 of module M00004.
10. From the product of step 8: Sedoheptulose 1,7-bisphosphate => Sedoheptulose 7-phosphate. Reaction R01845.
11. Sedoheptulose 7-phosphate + D-Glyceraldehyde 3-phosphate <=> D-Ribose 5-phosphate + D-Xylulose 5-phosphate. Reaction R01641 (tkt), as in step 6 of module M00004.
12. D-Ribose 5-phosphate <=> D-Ribulose 5-phosphate. Reaction R01056 (FrondiHNR_08020), as in step 5 of module M00004.
13. From the product of step 11: D-Xylulose 5-phosphate <=> D-Ribulose 5-phosphate. Reaction R01529 (rpe), as in step 4 of module M00004.
14. D-Ribulose 5-phosphate => D-Ribulose 1,5-bisphosphate. Reaction R01523.

Further reactions:
* Acetyl-CoA => Malonyl-CoA. ATP + Acetyl-CoA + HCO3- <=> ADP + Orthophosphate + Malonyl-CoA (R00742, EC 6.4.1.2). Catalysed by acetyl-CoA/propionyl-CoA/long-chain acyl-CoA carboxylase, biotin carboxylase, biotin carboxyl carrier protein: FrondiHNR_03765.
* 3-Hydroxypropionyl-CoA => Propenoyl-CoA. 3-Hydroxypropionyl-CoA <=> Propenoyl-CoA + H2O (R03045, EC 4.2.1.17). Catalysed by 3-hydroxyacyl-CoA dehydrogenase / enoyl-CoA hydratase / 3-hydroxybutyryl-CoA epimerase: FrondiHNR_02950.
* Propanoyl-CoA => (S)-Methylmalonyl-CoA. ATP + Propanoyl-CoA + HCO3- <=> ADP + Orthophosphate + (S)-Methylmalonyl-CoA (R01859, EC 6.4.1.3). Catalysed by acetyl-CoA/propionyl-CoA/long-chain acyl-CoA carboxylase, biotin carboxylase, biotin carboxyl carrier protein: FrondiHNR_03765; propionyl-CoA/long-chain acyl-CoA carboxylase carboxyl transferase subunit: FrondiHNR_03805.
* Crotonoyl-CoA <=> (S)-3-Hydroxybutanoyl-CoA. (S)-3-Hydroxybutanoyl-CoA <=> Crotonoyl-CoA + H2O (R03026, EC 4.2.1.17). Catalysed by 3-hydroxyacyl-CoA dehydrogenase / enoyl-CoA hydratase / 3-hydroxybutyryl-CoA epimerase: FrondiHNR_02950.
* (S)-3-Hydroxybutanoyl-CoA <=> Acetoacetyl-CoA. (S)-3-Hydroxybutanoyl-CoA + NAD+ <=> Acetoacetyl-CoA + NADH + H+ (R01975, EC 1.1.1.35). Catalysed by 3-hydroxyacyl-CoA dehydrogenase / enoyl-CoA hydratase / 3-hydroxybutyryl-CoA epimerase: FrondiHNR_02950.
* Acetoacetyl-CoA <=> Acetyl-CoA. 2 Acetyl-CoA <=> CoA + Acetoacetyl-CoA (R00238, EC 2.3.1.9). Catalysed by acetyl-CoA C-acetyltransferase: FrondiHNR_02945, FrondiHNR_10555.
* Pyruvate => Oxaloacetate. ATP + Pyruvate + HCO3- <=> ADP + Orthophosphate + Oxaloacetate (R00344, EC 6.4.1.1). Catalysed by pyruvate carboxylase: FrondiHNR_08340.
* Hydrogen peroxide => Oxygen. 2 Hydrogen peroxide <=> Oxygen + 2 H2O (R00009, EC 1.11.1.6). Catalysed by catalase: FrondiHNR_03790.
* Glycine => L-Serine. 5,10-Methylenetetrahydrofolate + Glycine + H2O <=> Tetrahydrofolate + L-Serine (R00945, EC 2.1.2.1). Catalysed by glycine hydroxymethyltransferase: glyA (FrondiHNR_03665).
* Acetate => Acetyl-CoA. ATP + Acetate + CoA <=> AMP + Diphosphate + Acetyl-CoA (R00235, EC 6.2.1.1). Catalysed by acetyl-CoA synthetase: acs (FrondiHNR_11665).
* 10-Formyltetrahydrofolate => 5,10-Methenyltetrahydrofolate. 5,10-Methenyltetrahydrofolate + H2O <=> 10-Formyltetrahydrofolate + H+ (R01655, EC 3.5.4.9). Catalysed by methylenetetrahydrofolate dehydrogenase (NADP+) / methenyltetrahydrofolate cyclohydrolase: FrondiHNR_03670.
* 5,10-Methenyltetrahydrofolate => 5,10-Methylenetetrahydrofolate. 5,10-Methylenetetrahydrofolate + NADP+ <=> 5,10-Methenyltetrahydrofolate + NADPH (R01220, EC 1.5.1.5). Catalysed by methylenetetrahydrofolate dehydrogenase (NADP+) / methenyltetrahydrofolate cyclohydrolase: FrondiHNR_03670.
* 5,10-Methylenetetrahydrofolate => 5-Methyltetrahydrofolate. 5-Methyltetrahydrofolate + NAD+ <=> 5,10-Methylenetetrahydrofolate + NADH + H+ (R07168, EC 1.5.1.54). Catalysed by methylenetetrahydrofolate reductase (NADH): FrondiHNR_05050, FrondiHNR_12680.
* Propanoyl-CoA => Propenoyl-CoA. Propanoyl-CoA + Oxygen <=> Propenoyl-CoA + Hydrogen peroxide (R12356, EC 1.3.3.6). Catalysed by acyl-CoA oxidase: FrondiHNR_02675.
* 3-Oxopropanoate => Acetyl-CoA. 3-Oxopropanoate + CoA + NAD+ <=> Acetyl-CoA + CO2 + NADH + H+ (R00705, EC 1.2.1.18, 1.2.1.27). Catalysed by malonate-semialdehyde dehydrogenase (acetylating) / methylmalonate-semialdehyde dehydrogenase: FrondiHNR_12220.
* 3-Oxopropanoate => Acetyl-CoA. 3-Oxopropanoate + CoA + NADP+ <=> Acetyl-CoA + CO2 + NADPH + H+ (R00706, EC 1.2.1.18). Catalysed by malonate-semialdehyde dehydrogenase (acetylating) / methylmalonate-semialdehyde dehydrogenase: FrondiHNR_12220.
* D-Ribose 5-phosphate <=> 5-Phospho-alpha-D-ribose 1-diphosphate. ATP + D-Ribose 5-phosphate <=> AMP + 5-Phospho-alpha-D-ribose 1-diphosphate (R01049, EC 2.7.6.1). Catalysed by ribose-phosphate pyrophosphokinase: FrondiHNR_04470.
* 2-Methylcitrate => (Z)-But-2-ene-1,2,3-tricarboxylate. 2-Methylcitrate <=> (Z)-But-2-ene-1,2,3-tricarboxylate + H2O (R04424, EC 4.2.1.79). Catalysed by 2-methylcitrate dehydratase: FrondiHNR_10750.
* Pyruvate => Acetyl-CoA. Pyruvate + CoA + NAD+ <=> Acetyl-CoA + CO2 + NADH + H+ (R00209, EC 1.2.1.104). Catalysed by pyruvate dehydrogenase E1 component: aceE (FrondiHNR_06510); dihydrolipoyl dehydrogenase: lpdA; pyruvate dehydrogenase E2 component (dihydrolipoyllysine-residue acetyltransferase): sucB (FrondiHNR_06630).
* Butanoyl-CoA => Crotonoyl-CoA. Butanoyl-CoA + FAD <=> FADH2 + Crotonoyl-CoA (R01175, EC 1.3.3.6). Catalysed by acyl-CoA oxidase: FrondiHNR_02675.
* 2-Oxoglutarate => Succinyl-CoA. 2-Oxoglutarate + CoA + NAD+ <=> Succinyl-CoA + CO2 + NADH + H+ (R08549, EC 1.2.1.105). Catalysed by dihydrolipoyl dehydrogenase: lpdA; multifunctional 2-oxoglutarate metabolism enzyme: FrondiHNR_10845.
* alpha-D-Glucose 6-phosphate <=> beta-D-Fructose 6-phosphate (R02740, EC 5.3.1.9). Catalysed by glucose-6-phosphate isomerase: FrondiHNR_06740.
* L-Serine => Ammonia + Pyruvate. L-Serine <=> Pyruvate + Ammonia (R00220, EC 4.3.1.17, 4.3.1.19). Catalysed by L-serine dehydratase: FrondiHNR_11610; threonine dehydratase: ilvA (FrondiHNR_10400).
* Ammonia => Carbamoyl phosphate. ATP + Ammonia + HCO3- <=> ADP + Carbamoyl phosphate + H2O (R00150, EC 2.7.2.2). Catalysed by carbamate kinase: FrondiHNR_04010.
* D-Gluconic acid => 6-Phospho-D-gluconate. ATP + D-Gluconic acid <=> ADP + 6-Phospho-D-gluconate (R01737, EC 2.7.1.12). Catalysed by gluconokinase: FrondiHNR_04485, FrondiHNR_09980.
* Formaldehyde => Formate. Formaldehyde + NAD+ + H2O <=> Formate + NADH + H+ (R00604, EC 1.2.1.46). Catalysed by glutathione-independent formaldehyde dehydrogenase: fdhA (FrondiHNR_08860).
* Formaldehyde => 5,10-Methylenetetrahydromethanopterin. 5,6,7,8-Tetrahydromethanopterin + Formaldehyde <=> 5,10-Methylenetetrahydromethanopterin + H2O (R08058, EC 4.2.1.147). Catalysed by 5,6,7,8-tetrahydromethanopterin hydro-lyase: fae (FrondiHNR_00995).
* Formamide => Formate + Ammonia. Formamide + H2O <=> Formate + Ammonia (R00524, EC 3.5.1.49). Catalysed by formamidase: FrondiHNR_08790.
* Links beta-D-Glucose and D-Glucono-1,5-lactone. beta-D-Glucose + NAD+ <=> D-Glucono-1,5-lactone + NADH + H+ (R01520, EC 1.1.1.47). Catalysed by glucose 1-dehydrogenase: FrondiHNR_07465.
* Links beta-D-Glucose and D-Glucono-1,5-lactone. beta-D-Glucose + NADP+ <=> D-Glucono-1,5-lactone + NADPH + H+ (R01521, EC 1.1.1.47). Catalysed by glucose 1-dehydrogenase: FrondiHNR_07465.

Other genes on the map:
* prpB (FrondiHNR_10745): methylisocitrate lyase [K03417; EC 4.1.3.30]

Modules complete in this genome:
* Serine biosynthesis, glycerate-3P => serine (M00020)
* Cysteine biosynthesis, serine => cysteine (M00021)
* Citrate cycle, first carbon oxidation, oxaloacetate => 2-oxoglutarate (M00010)
* Citrate cycle, second carbon oxidation, 2-oxoglutarate => oxaloacetate (M00011)
* Glycolysis, core module involving three-carbon compounds (M00002)
* Pentose phosphate pathway (Pentose phosphate cycle) (M00004)
* PRPP biosynthesis, ribose-5P => PRPP (M00005)
* Pentose phosphate pathway, oxidative phase, glucose-6P => ribulose-5P (M00006)
* Glycolysis (Embden-Meyerhof pathway), glucose => pyruvate (M00001)
* Pentose phosphate pathway, non-oxidative phase, fructose-6P => ribose-5P (M00007)
* Citrate cycle (TCA cycle, Krebs cycle) (M00009)
* Glycine cleavage system (M00621)
* Phosphate acetyltransferase-acetate kinase pathway, acetyl-CoA => acetate (M00579)
* Pyruvate oxidation, pyruvate => acetyl-CoA (M00307)
* Methylcitrate cycle (M00982)
